filtered-Reactions.tbl (DriesClose/Validation-PaRMMoSaHN), a genome-scale metabolic model of an organism or community that the file does not name: subsystems with one or two reactions (part 3 of 4)

L-arabinose degradation II
- NAD + L-Lyxitol ⇌ H+ + NADH + L-Lyxulose in the cytosol. L-arabinitol:NAD+ 4-oxidoreductase (L-xylulose-forming) (EC 1.1.1.12), encoded by BCPNCO_13265.

methyl phomopsenoate biosynthesis
- Isopentenyldiphosphate + Geranyldiphosphate → PPi + H+ + Farnesyldiphosphate in the cytosol. Geranyl-diphosphate:isopentenyl-diphosphate geranyltrans-transferase (EC 2.5.1.10), encoded by BCPNCO_10685.
- Isopentenyldiphosphate + Farnesyldiphosphate → PPi + H+ + Geranylgeranyl diphosphate in the cytosol. trans,trans-Farnesyl-diphosphate:isopentenyl-diphosphate farnesyltranstransferase (EC 2.5.1.29), encoded by BCPNCO_10685.

pentose phosphate pathway (oxidative branch) I
- H2O + 6-phospho-D-glucono-1-5-lactone → H+ + 6-Phospho-D-gluconate in the cytosol. 6-Phospho-D-glucono-1,5-lactone lactonohydrolase (EC 3.1.1.31), encoded by BCPNCO_00485.

Entner-Doudoroff shunt
- 6-Phospho-D-gluconate → H2O + 2-Keto-3-deoxy-6-phosphogluconate in the cytosol. 6-Phospho-D-gluconate hydro-lyase(2-dehydro-3-deoxy-6-phospho-D-gluconate-forming) (EC 4.2.1.12), encoded by BCPNCO_16170 or BCPNCO_18425.
- 6-Phospho-D-gluconate → H2O + 2-Dehydro-3-deoxy-D-galactonate 6-phosphate in the cytosol. 6-Phospho-D-gluconate hydro-lyase(2-dehydro-3-deoxy-6-phospho-D-gluconate-forming) (EC 4.2.1.12), encoded by BCPNCO_16170 or BCPNCO_18425.

geranylgeranyl diphosphate biosynthesis
- Isopentenyldiphosphate + Farnesyldiphosphate → PPi + H+ + Geranylgeranyl diphosphate in the cytosol. trans,trans-Farnesyl-diphosphate:isopentenyl-diphosphate farnesyltranstransferase (EC 2.5.1.29), encoded by BCPNCO_10685.

fusicoccin A biosynthesis
- Isopentenyldiphosphate + Farnesyldiphosphate → PPi + H+ + Geranylgeranyl diphosphate in the cytosol. trans,trans-Farnesyl-diphosphate:isopentenyl-diphosphate farnesyltranstransferase (EC 2.5.1.29), encoded by BCPNCO_10685.

plaunotol biosynthesis
- Isopentenyldiphosphate + Farnesyldiphosphate → PPi + H+ + Geranylgeranyl diphosphate in the cytosol. trans,trans-Farnesyl-diphosphate:isopentenyl-diphosphate farnesyltranstransferase (EC 2.5.1.29), encoded by BCPNCO_10685.

paspaline biosynthesis
- Isopentenyldiphosphate + Farnesyldiphosphate → PPi + H+ + Geranylgeranyl diphosphate in the cytosol. trans,trans-Farnesyl-diphosphate:isopentenyl-diphosphate farnesyltranstransferase (EC 2.5.1.29), encoded by BCPNCO_10685.

brassicicene C biosynthesis
- Isopentenyldiphosphate + Farnesyldiphosphate → PPi + H+ + Geranylgeranyl diphosphate in the cytosol. trans,trans-Farnesyl-diphosphate:isopentenyl-diphosphate farnesyltranstransferase (EC 2.5.1.29), encoded by BCPNCO_10685.

ophiobolin F biosynthesis
- Isopentenyldiphosphate + Farnesyldiphosphate → PPi + H+ + Geranylgeranyl diphosphate in the cytosol. trans,trans-Farnesyl-diphosphate:isopentenyl-diphosphate farnesyltranstransferase (EC 2.5.1.29), encoded by BCPNCO_10685.

rosmarinic acid biosynthesis II
- 2-Oxoglutarate + L-Dopa ⇌ L-Glutamate + 3-(3,4-Dihydroxyphenyl)pyruvate in the cytosol. 3,4-Dihydroxy-L-phenylalanine:2-oxoglutarate aminotransferase (EC 2.6.1.49), encoded by BCPNCO_18690.

(S)-reticuline biosynthesis II
- 2-Oxoglutarate + L-Dopa ⇌ L-Glutamate + 3-(3,4-Dihydroxyphenyl)pyruvate in the cytosol. 3,4-Dihydroxy-L-phenylalanine:2-oxoglutarate aminotransferase (EC 2.6.1.49), encoded by BCPNCO_18690.

ferrichrome A biosynthesis
- HMG-CoA ⇌ H2O + 3-Methylglutaconyl-CoA in the cytosol. (S)-3-Hydroxy-3-methylglutaryl-CoA hydro-lyase (trans-3-methylglutaconyl-CoA-forming) (EC 4.2.1.18), encoded by BCPNCO_13905.

retinoate biosynthesis I
- H2O + NAD + Retinal ⇌ 2 H+ + NADH + Tretin M in the cytosol. retinal:NAD+ oxidoreductase (EC 1.2.1.36), encoded by BCPNCO_18690.
- H2O + NAD + 9-cis-Retinal ⇌ 2 H+ + NADH + 9-cis-Retinoic acid in the cytosol. retinal:NAD+ oxidoreductase (EC 1.2.1.36), encoded by BCPNCO_18690.

L-lysine degradation III
- 2-Oxoglutarate + 5-Aminopentanoate ⇌ L-Glutamate + 5-Oxopentanoate in the cytosol. 5-Aminopentanoate:2-oxoglutarate aminotransferase (EC 2.6.1.48), encoded by BCPNCO_02075 or BCPNCO_07445.
- H2O + NAD + 5-Oxopentanoate ⇌ 2 H+ + NADH + Glutarate in the cytosol. glutarate-semialdehyde:NAD+ oxidoreductase (EC 1.2.1.20), encoded by BCPNCO_18690.

L-lysine degradation IV
- 2-Oxoglutarate + 5-Aminopentanoate ⇌ L-Glutamate + 5-Oxopentanoate in the cytosol. 5-Aminopentanoate:2-oxoglutarate aminotransferase (EC 2.6.1.48), encoded by BCPNCO_02075 or BCPNCO_07445.
- H2O + NAD + 5-Oxopentanoate ⇌ 2 H+ + NADH + Glutarate in the cytosol. glutarate-semialdehyde:NAD+ oxidoreductase (EC 1.2.1.20), encoded by BCPNCO_18690.

L-homoserine biosynthesis
- Phosphate + NADP + L-Aspartate4-semialdehyde ⇌ H+ + NADPH + 4-Phospho-L-aspartate in the cytosol. L-Aspartate-4-semialdehyde:NADP+ oxidoreductase (phosphorylating) (EC 1.2.1.11), encoded by BCPNCO_00135 or BCPNCO_03090.

ectoine biosynthesis
- Phosphate + NADP + L-Aspartate4-semialdehyde ⇌ H+ + NADPH + 4-Phospho-L-aspartate in the cytosol. L-Aspartate-4-semialdehyde:NADP+ oxidoreductase (phosphorylating) (EC 1.2.1.11), encoded by BCPNCO_00135 or BCPNCO_03090.

3-dehydroquinate biosynthesis II (archaea)
- Phosphate + NADP + L-Aspartate4-semialdehyde ⇌ H+ + NADPH + 4-Phospho-L-aspartate in the cytosol. L-Aspartate-4-semialdehyde:NADP+ oxidoreductase (phosphorylating) (EC 1.2.1.11), encoded by BCPNCO_00135 or BCPNCO_03090.

spermidine biosynthesis II
- Phosphate + NADP + L-Aspartate4-semialdehyde ⇌ H+ + NADPH + 4-Phospho-L-aspartate in the cytosol. L-Aspartate-4-semialdehyde:NADP+ oxidoreductase (phosphorylating) (EC 1.2.1.11), encoded by BCPNCO_00135 or BCPNCO_03090.

norspermidine biosynthesis
- Phosphate + NADP + L-Aspartate4-semialdehyde ⇌ H+ + NADPH + 4-Phospho-L-aspartate in the cytosol. L-Aspartate-4-semialdehyde:NADP+ oxidoreductase (phosphorylating) (EC 1.2.1.11), encoded by BCPNCO_00135 or BCPNCO_03090.

grixazone biosynthesis
- Phosphate + NADP + L-Aspartate4-semialdehyde ⇌ H+ + NADPH + 4-Phospho-L-aspartate in the cytosol. L-Aspartate-4-semialdehyde:NADP+ oxidoreductase (phosphorylating) (EC 1.2.1.11), encoded by BCPNCO_00135 or BCPNCO_03090.

L-methionine biosynthesis IV
- Phosphate + NADP + L-Aspartate4-semialdehyde ⇌ H+ + NADPH + 4-Phospho-L-aspartate in the cytosol. L-Aspartate-4-semialdehyde:NADP+ oxidoreductase (phosphorylating) (EC 1.2.1.11), encoded by BCPNCO_00135 or BCPNCO_03090.

dipicolinate biosynthesis
- Phosphate + NADP + L-Aspartate4-semialdehyde ⇌ H+ + NADPH + 4-Phospho-L-aspartate in the cytosol. L-Aspartate-4-semialdehyde:NADP+ oxidoreductase (phosphorylating) (EC 1.2.1.11), encoded by BCPNCO_00135 or BCPNCO_03090.
- Pyruvate + L-Aspartate4-semialdehyde → H2O + H+ + (2S,4S)-4-Hydroxy-2,3,4,5-tetrahydrodipicolinate in the cytosol. L-Aspartate-4-semialdehyde hydro-lyase (adding pyruvate and cyclizing) (EC 4.3.3.7, 4.2.1.52), encoded by BCPNCO_12175 or BCPNCO_18405.

cremeomycin biosynthesis
- Phosphate + NADP + L-Aspartate4-semialdehyde ⇌ H+ + NADPH + 4-Phospho-L-aspartate in the cytosol. L-Aspartate-4-semialdehyde:NADP+ oxidoreductase (phosphorylating) (EC 1.2.1.11), encoded by BCPNCO_00135 or BCPNCO_03090.

PWY-6559-2
- Phosphate + NADP + L-Aspartate4-semialdehyde ⇌ H+ + NADPH + 4-Phospho-L-aspartate in the cytosol. L-Aspartate-4-semialdehyde:NADP+ oxidoreductase (phosphorylating) (EC 1.2.1.11), encoded by BCPNCO_00135 or BCPNCO_03090.

dTDP-D-forosamine biosynthesis
- Glucose-1-phosphate + TTP ⇌ PPi + dTDPglucose in the cytosol. dTTP:alpha-D-glucose-1-phosphate thymidylyltransferase (EC 2.7.7.24), encoded by BCPNCO_11920.
- dTDPglucose → H2O + dTDP-4-oxo-6-deoxy-D-glucose in the cytosol. dTDPglucose 4,6-hydro-lyase (EC 4.2.1.46), encoded by BCPNCO_11915.

dTDP-3-acetamido-alpha-D-fucose biosynthesis
- Glucose-1-phosphate + TTP ⇌ PPi + dTDPglucose in the cytosol. dTTP:alpha-D-glucose-1-phosphate thymidylyltransferase (EC 2.7.7.24), encoded by BCPNCO_11920.
- dTDPglucose → H2O + dTDP-4-oxo-6-deoxy-D-glucose in the cytosol. dTDPglucose 4,6-hydro-lyase (EC 4.2.1.46), encoded by BCPNCO_11915.

dTDP-D-olivose, dTDP-D-oliose and dTDP-D-mycarose biosynthesis
- Glucose-1-phosphate + TTP ⇌ PPi + dTDPglucose in the cytosol. dTTP:alpha-D-glucose-1-phosphate thymidylyltransferase (EC 2.7.7.24), encoded by BCPNCO_11920.
- dTDPglucose → H2O + dTDP-4-oxo-6-deoxy-D-glucose in the cytosol. dTDPglucose 4,6-hydro-lyase (EC 4.2.1.46), encoded by BCPNCO_11915.

dTDP-L-olivose biosynthesis
- Glucose-1-phosphate + TTP ⇌ PPi + dTDPglucose in the cytosol. dTTP:alpha-D-glucose-1-phosphate thymidylyltransferase (EC 2.7.7.24), encoded by BCPNCO_11920.
- dTDPglucose → H2O + dTDP-4-oxo-6-deoxy-D-glucose in the cytosol. dTDPglucose 4,6-hydro-lyase (EC 4.2.1.46), encoded by BCPNCO_11915.

dTDP-L-mycarose biosynthesis
- Glucose-1-phosphate + TTP ⇌ PPi + dTDPglucose in the cytosol. dTTP:alpha-D-glucose-1-phosphate thymidylyltransferase (EC 2.7.7.24), encoded by BCPNCO_11920.
- dTDPglucose → H2O + dTDP-4-oxo-6-deoxy-D-glucose in the cytosol. dTDPglucose 4,6-hydro-lyase (EC 4.2.1.46), encoded by BCPNCO_11915.

dTDP-L-megosamine biosynthesis
- Glucose-1-phosphate + TTP ⇌ PPi + dTDPglucose in the cytosol. dTTP:alpha-D-glucose-1-phosphate thymidylyltransferase (EC 2.7.7.24), encoded by BCPNCO_11920.
- dTDPglucose → H2O + dTDP-4-oxo-6-deoxy-D-glucose in the cytosol. dTDPglucose 4,6-hydro-lyase (EC 4.2.1.46), encoded by BCPNCO_11915.

dTDP-4-O-demethyl-beta-L-noviose biosynthesis
- Glucose-1-phosphate + TTP ⇌ PPi + dTDPglucose in the cytosol. dTTP:alpha-D-glucose-1-phosphate thymidylyltransferase (EC 2.7.7.24), encoded by BCPNCO_11920.
- dTDPglucose → H2O + dTDP-4-oxo-6-deoxy-D-glucose in the cytosol. dTDPglucose 4,6-hydro-lyase (EC 4.2.1.46), encoded by BCPNCO_11915.

dTDP-D-beta-fucofuranose biosynthesis
- Glucose-1-phosphate + TTP ⇌ PPi + dTDPglucose in the cytosol. dTTP:alpha-D-glucose-1-phosphate thymidylyltransferase (EC 2.7.7.24), encoded by BCPNCO_11920.
- dTDPglucose → H2O + dTDP-4-oxo-6-deoxy-D-glucose in the cytosol. dTDPglucose 4,6-hydro-lyase (EC 4.2.1.46), encoded by BCPNCO_11915.

dTDP-N-acetylthomosamine biosynthesis
- Glucose-1-phosphate + TTP ⇌ PPi + dTDPglucose in the cytosol. dTTP:alpha-D-glucose-1-phosphate thymidylyltransferase (EC 2.7.7.24), encoded by BCPNCO_11920.
- dTDPglucose → H2O + dTDP-4-oxo-6-deoxy-D-glucose in the cytosol. dTDPglucose 4,6-hydro-lyase (EC 4.2.1.46), encoded by BCPNCO_11915.

dTDP-3-acetamido-3,6-dideoxy-alpha-D-glucose biosynthesis
- Glucose-1-phosphate + TTP ⇌ PPi + dTDPglucose in the cytosol. dTTP:alpha-D-glucose-1-phosphate thymidylyltransferase (EC 2.7.7.24), encoded by BCPNCO_11920.
- dTDPglucose → H2O + dTDP-4-oxo-6-deoxy-D-glucose in the cytosol. dTDPglucose 4,6-hydro-lyase (EC 4.2.1.46), encoded by BCPNCO_11915.

dTDP-6-deoxy-alpha-D-allose biosynthesis
- Glucose-1-phosphate + TTP ⇌ PPi + dTDPglucose in the cytosol. dTTP:alpha-D-glucose-1-phosphate thymidylyltransferase (EC 2.7.7.24), encoded by BCPNCO_11920.
- dTDPglucose → H2O + dTDP-4-oxo-6-deoxy-D-glucose in the cytosol. dTDPglucose 4,6-hydro-lyase (EC 4.2.1.46), encoded by BCPNCO_11915.

dTDP-alpha-D-mycaminose biosynthesis
- Glucose-1-phosphate + TTP ⇌ PPi + dTDPglucose in the cytosol. dTTP:alpha-D-glucose-1-phosphate thymidylyltransferase (EC 2.7.7.24), encoded by BCPNCO_11920.
- dTDPglucose → H2O + dTDP-4-oxo-6-deoxy-D-glucose in the cytosol. dTDPglucose 4,6-hydro-lyase (EC 4.2.1.46), encoded by BCPNCO_11915.

dTDP-beta-L-4-epi-vancosamine biosynthesis
- Glucose-1-phosphate + TTP ⇌ PPi + dTDPglucose in the cytosol. dTTP:alpha-D-glucose-1-phosphate thymidylyltransferase (EC 2.7.7.24), encoded by BCPNCO_11920.
- dTDPglucose → H2O + dTDP-4-oxo-6-deoxy-D-glucose in the cytosol. dTDPglucose 4,6-hydro-lyase (EC 4.2.1.46), encoded by BCPNCO_11915.

dTDP-beta-L-digitoxose biosynthesis
- Glucose-1-phosphate + TTP ⇌ PPi + dTDPglucose in the cytosol. dTTP:alpha-D-glucose-1-phosphate thymidylyltransferase (EC 2.7.7.24), encoded by BCPNCO_11920.
- dTDPglucose → H2O + dTDP-4-oxo-6-deoxy-D-glucose in the cytosol. dTDPglucose 4,6-hydro-lyase (EC 4.2.1.46), encoded by BCPNCO_11915.

dTDP-D-ravidosamine and dTDP-4-acetyl-D-ravidosamine biosynthesis
- Glucose-1-phosphate + TTP ⇌ PPi + dTDPglucose in the cytosol. dTTP:alpha-D-glucose-1-phosphate thymidylyltransferase (EC 2.7.7.24), encoded by BCPNCO_11920.
- dTDPglucose → H2O + dTDP-4-oxo-6-deoxy-D-glucose in the cytosol. dTDPglucose 4,6-hydro-lyase (EC 4.2.1.46), encoded by BCPNCO_11915.

dTDP-L-daunosamine biosynthesis
- Glucose-1-phosphate + TTP ⇌ PPi + dTDPglucose in the cytosol. dTTP:alpha-D-glucose-1-phosphate thymidylyltransferase (EC 2.7.7.24), encoded by BCPNCO_11920.
- dTDPglucose → H2O + dTDP-4-oxo-6-deoxy-D-glucose in the cytosol. dTDPglucose 4,6-hydro-lyase (EC 4.2.1.46), encoded by BCPNCO_11915.

dTDP-sibirosamine biosynthesis
- Glucose-1-phosphate + TTP ⇌ PPi + dTDPglucose in the cytosol. dTTP:alpha-D-glucose-1-phosphate thymidylyltransferase (EC 2.7.7.24), encoded by BCPNCO_11920.
- dTDPglucose → H2O + dTDP-4-oxo-6-deoxy-D-glucose in the cytosol. dTDPglucose 4,6-hydro-lyase (EC 4.2.1.46), encoded by BCPNCO_11915.

DIBOA-glucoside biosynthesis
- Indoleglycerol phosphate ⇌ indol + Glyceraldehyde3-phosphate in the cytosol. (1S,2R)-1-C-(indol-3-yl)glycerol 3-phosphate D-glyceraldehyde-3-phosphate-lyase (EC 4.2.1.20), encoded by BCPNCO_16105 and BCPNCO_16110.

glycerol degradation III
- H+ + NADH + Propanal ⇌ NAD + Optal in the cytosol. Propane-1,3-diol:NAD+ 1-oxidoreductase (EC 1.1.1.1), encoded by BCPNCO_19285 or BCPNCO_19415 or BCPNCO_19935.
- NAD + 1,3-Propanediol ⇌ H+ + NADH + 3-Hydroxypropanal in the cytosol. propane-1,3-diol:NAD+ 1-oxidoreductase (EC 1.1.1.202), encoded by BCPNCO_19285 or BCPNCO_19415 or BCPNCO_19935.

gentisate degradation II
- D-Malate ⇌ H2O + Maleate in the cytosol. (R)-Malate hydro-lyase (EC 4.2.1.31), encoded by BCPNCO_16185.

D-xylose degradation IV
- D-Xylonate → H2O + 2-Dehydro-3-deoxy-D-xylonate in the cytosol. D-Xylonate hydro-lyase (EC 4.2.1.82), encoded by BCPNCO_16170 or BCPNCO_18425.

D-xylose degradation VI
- D-Xylonate → H2O + 2-Dehydro-3-deoxy-D-xylonate in the cytosol. D-Xylonate hydro-lyase (EC 4.2.1.82), encoded by BCPNCO_16170 or BCPNCO_18425.

L-arabinose degradation IV
- L-Arabinonate → H2O + 2-Dehydro-3-deoxy-L-pentonate in the cytosol. L-Arabinonate hydro-lyase (EC 4.2.1.25), encoded by BCPNCO_16170 or BCPNCO_18425.

L-arabinose degradation V
- L-Arabinonate → H2O + 2-Dehydro-3-deoxy-L-pentonate in the cytosol. L-Arabinonate hydro-lyase (EC 4.2.1.25), encoded by BCPNCO_16170 or BCPNCO_18425.

phenylethylamine degradation I
- H2O + NAD + alpha-Tolualdehyde ⇌ H+ + NADH + PACT in the cytosol. Phenylacetaldehyde:NAD+ oxidoreductase (EC 1.2.1.5), encoded by BCPNCO_18690.

phenylethylamine degradation II
- H2O + NAD + alpha-Tolualdehyde ⇌ H+ + NADH + PACT in the cytosol. Phenylacetaldehyde:NAD+ oxidoreductase (EC 1.2.1.5), encoded by BCPNCO_18690.

styrene degradation
- H2O + NAD + alpha-Tolualdehyde ⇌ H+ + NADH + PACT in the cytosol. Phenylacetaldehyde:NAD+ oxidoreductase (EC 1.2.1.5), encoded by BCPNCO_18690.

phenylethanol degradation
- H2O + NAD + alpha-Tolualdehyde ⇌ H+ + NADH + PACT in the cytosol. Phenylacetaldehyde:NAD+ oxidoreductase (EC 1.2.1.5), encoded by BCPNCO_18690.

glycine betaine biosynthesis I (Gram-negative bacteria)
- H2O + NAD + Betaine aldehyde → 2 H+ + NADH + BET in the cytosol. p-cumic alcohol:NAD+ oxidoreductase (EC 1.2.1.8), encoded by BCPNCO_18690.
- H2O + NADP + Betaine aldehyde ⇌ 2 H+ + NADPH + BET in the cytosol. p-Cumic alcohol:NADP+ oxidoreductase (EC 1.2.1.8), encoded by BCPNCO_18690.

choline degradation I
- H2O + NAD + Betaine aldehyde → 2 H+ + NADH + BET in the cytosol. p-cumic alcohol:NAD+ oxidoreductase (EC 1.2.1.8), encoded by BCPNCO_18690.
- H2O + NADP + Betaine aldehyde ⇌ 2 H+ + NADPH + BET in the cytosol. p-Cumic alcohol:NADP+ oxidoreductase (EC 1.2.1.8), encoded by BCPNCO_18690.

glycine betaine biosynthesis III (plants)
- H2O + NAD + Betaine aldehyde → 2 H+ + NADH + BET in the cytosol. p-cumic alcohol:NAD+ oxidoreductase (EC 1.2.1.8), encoded by BCPNCO_18690.
- H2O + NADP + Betaine aldehyde ⇌ 2 H+ + NADPH + BET in the cytosol. p-Cumic alcohol:NADP+ oxidoreductase (EC 1.2.1.8), encoded by BCPNCO_18690.

glycine betaine biosynthesis II (Gram-positive bacteria)
- H2O + NAD + Betaine aldehyde → 2 H+ + NADH + BET in the cytosol. p-cumic alcohol:NAD+ oxidoreductase (EC 1.2.1.8), encoded by BCPNCO_18690.
- H2O + NADP + Betaine aldehyde ⇌ 2 H+ + NADPH + BET in the cytosol. p-Cumic alcohol:NADP+ oxidoreductase (EC 1.2.1.8), encoded by BCPNCO_18690.

beta-alanine biosynthesis I
- H2O + NAD + Betaine aldehyde → 2 H+ + NADH + BET in the cytosol. p-cumic alcohol:NAD+ oxidoreductase (EC 1.2.1.8), encoded by BCPNCO_18690.
- H2O + NADP + Betaine aldehyde ⇌ 2 H+ + NADPH + BET in the cytosol. p-Cumic alcohol:NADP+ oxidoreductase (EC 1.2.1.8), encoded by BCPNCO_18690.

beta-alanine biosynthesis IV
- H2O + NAD + Betaine aldehyde → 2 H+ + NADH + BET in the cytosol. p-cumic alcohol:NAD+ oxidoreductase (EC 1.2.1.8), encoded by BCPNCO_18690.
- H2O + NADP + Betaine aldehyde ⇌ 2 H+ + NADPH + BET in the cytosol. p-Cumic alcohol:NADP+ oxidoreductase (EC 1.2.1.8), encoded by BCPNCO_18690.

dimethylsulfoniopropanoate biosynthesis I (Wollastonia)
- H2O + NAD + Betaine aldehyde → 2 H+ + NADH + BET in the cytosol. p-cumic alcohol:NAD+ oxidoreductase (EC 1.2.1.8), encoded by BCPNCO_18690.
- H2O + NADP + Betaine aldehyde ⇌ 2 H+ + NADPH + BET in the cytosol. p-Cumic alcohol:NADP+ oxidoreductase (EC 1.2.1.8), encoded by BCPNCO_18690.

dimethylsulfoniopropanoate biosynthesis II (Spartina)
- H2O + NAD + Betaine aldehyde → 2 H+ + NADH + BET in the cytosol. p-cumic alcohol:NAD+ oxidoreductase (EC 1.2.1.8), encoded by BCPNCO_18690.
- H2O + NADP + Betaine aldehyde ⇌ 2 H+ + NADPH + BET in the cytosol. p-Cumic alcohol:NADP+ oxidoreductase (EC 1.2.1.8), encoded by BCPNCO_18690.

glucose degradation (oxidative)
- ATP + 2-Dehydro-D-gluconate → ADP + 6-Phospho-2-dehydro-D-gluconate in the cytosol. ATP:2-dehydro-D-gluconate 6-phosphate (EC 2.7.1.13), encoded by BCPNCO_02205.

TYR-DEG-4HPAC
- H2O + NAD + 4-Hydroxyphenylacetaldehyde ⇌ 2 H+ + NADH + 4-Hydroxyphenylacetate in the cytosol. 4-Hydroxyphenylacetaldehyde:NAD+ oxidoreductase (EC 1.2.1.29), encoded by BCPNCO_18690.

catechol degradation to 2-hydroxypentadienoate II
- H2O + NAD + 2-Hydroxymuconic semialdehyde ⇌ 2 H+ + NADH + 2-Hydroxymuconate in the cytosol. 2-Hydroxymuconate semialdehyde:NAD+ 6-oxidoreductase (EC 1.2.1.85), encoded by BCPNCO_18690.

protocatechuate degradation III (para-cleavage pathway)
- H2O + NAD + 2-Hydroxymuconic semialdehyde ⇌ 2 H+ + NADH + 2-Hydroxymuconate in the cytosol. 2-Hydroxymuconate semialdehyde:NAD+ 6-oxidoreductase (EC 1.2.1.85), encoded by BCPNCO_18690.

4-amino-3-hydroxybenzoate degradation
- H2O + NAD + 2-Hydroxymuconic semialdehyde ⇌ 2 H+ + NADH + 2-Hydroxymuconate in the cytosol. 2-Hydroxymuconate semialdehyde:NAD+ 6-oxidoreductase (EC 1.2.1.85), encoded by BCPNCO_18690.

2,3-dihydroxybenzoate degradation
- H2O + NAD + 2-Hydroxymuconic semialdehyde ⇌ 2 H+ + NADH + 2-Hydroxymuconate in the cytosol. 2-Hydroxymuconate semialdehyde:NAD+ 6-oxidoreductase (EC 1.2.1.85), encoded by BCPNCO_18690.

naphthalene degradation (aerobic)
- H2O + NAD + Salicylaldehyde ⇌ 2 H+ + NADH + SALC in the cytosol. salicylaldehyde:NAD+ oxidoreductase (EC 1.2.1.65), encoded by BCPNCO_18690.

carbaryl degradation
- H2O + NAD + Salicylaldehyde ⇌ 2 H+ + NADH + SALC in the cytosol. salicylaldehyde:NAD+ oxidoreductase (EC 1.2.1.65), encoded by BCPNCO_18690.

nicotinate degradation III
- 2,3-Dimethylmalate ⇌ H2O + Dimethylmaleic acid in the cytosol. (2R,3S)-2,3-dimethylmalate hydro-lyase (dimethylmaleate-forming) (EC 4.2.1.85), encoded by (BCPNCO_05140 or BCPNCO_16185) and (BCPNCO_05285 or BCPNCO_16180).

3-dehydroquinate biosynthesis I
- DAHP → Phosphate + 5-Dehydroquinate in the cytosol. 2-Dehydro-3-deoxy-D-arabino-heptonate 7-phosphate phosphate-lyase (cyclyzing) (EC 4.2.3.4, 4.6.1.3), encoded by BCPNCO_04730.

L-arginine degradation VIII (arginine oxidase pathway)
- H+ + 2-Oxo-5-guanidinopentanoate → CO2 + 4-Guanidinobutanal in the cytosol. 2-oxo-5-Guanidinopentanoate carboxy-lyase (EC 4.1.1.75), encoded by BCPNCO_16165.
- H2O + NAD + 4-Guanidinobutanal ⇌ 2 H+ + NADH + 4-Guanidinobutanoate in the cytosol. 4-Guanidinobutanal:NAD+ 1-oxidoreductase (EC 1.2.1.54), encoded by BCPNCO_18690.

L-arginine degradation XII
- H+ + 2-Oxo-5-guanidinopentanoate → CO2 + 4-Guanidinobutanal in the cytosol. 2-oxo-5-Guanidinopentanoate carboxy-lyase (EC 4.1.1.75), encoded by BCPNCO_16165.

biotin biosynthesis from 8-amino-7-oxononanoate I
- S-Adenosyl-L-methionine + 8-Amino-7-oxononanoate ⇌ 7-8-Diaminononanoate + S-Adenosyl-4-methylthio-2-oxobutanoate in the cytosol. S-Adenosyl-L-methionine:8-amino-7-oxononanoate aminotransferase (EC 2.6.1.62), encoded by BCPNCO_07120.
- 2 S-Adenosyl-L-methionine + 2 Reducedferredoxin + S + Dethiobiotin → 2 L-Methionine + BIOT + 2 Oxidizedferredoxin + 2 5'-Deoxyadenosine in the cytosol. Dethiobiotin:sulfur sulfurtransferase (EC 2.8.1.6), encoded by BCPNCO_01185.

fucose degradation
- ATP + L-Fuculose → H+ + ADP + L-Fuculose1-phosphate in the cytosol. ATP:L-fuculose 1-phosphotransferase (EC 2.7.1.51), encoded by BCPNCO_07035.

6-hydroxymethyl-dihydropterin diphosphate biosynthesis I
- Dihydroneopterin → Glycolaldehyde + 6-hydroxymethyl dihydropterin in the cytosol. 2-amino-4-hydroxy-6-(D-erythro-1,2,3-trihydroxypropyl)-7,8-dihydropteridine glycolaldehyde-lyase (EC 4.1.2.25), no gene assigned.

tetrahydromethanopterin biosynthesis
- Dihydroneopterin → Glycolaldehyde + 6-hydroxymethyl dihydropterin in the cytosol. 2-amino-4-hydroxy-6-(D-erythro-1,2,3-trihydroxypropyl)-7,8-dihydropteridine glycolaldehyde-lyase (EC 4.1.2.25), no gene assigned.

6-hydroxymethyl-dihydropterin diphosphate biosynthesis II (Methanocaldococcus)
- Dihydroneopterin → Glycolaldehyde + 6-hydroxymethyl dihydropterin in the cytosol. 2-amino-4-hydroxy-6-(D-erythro-1,2,3-trihydroxypropyl)-7,8-dihydropteridine glycolaldehyde-lyase (EC 4.1.2.25), no gene assigned.

4-nitrotoluene degradation II
- H2O + NAD + 2-Aminomuconate semialdehyde ⇌ 3 H+ + NADH + o-Aminomuconate in the cytosol. 2-Aminomuconate semialdehyde:NAD+ 6-oxidoreductase (EC 1.2.1.32), encoded by BCPNCO_18690.
- H2O + NAD + 2-Hydroxy-5-methyl-cis,cis-muconic semialdehyde ⇌ 2 H+ + NADH + 2-Hydroxy-5-methyl-cis,cis-muconate in the cytosol. 2-hydroxy-5-methyl-cis,cis-muconic semialdehyde:NAD+ 6-oxidoreductase (EC 1.2.1.32), encoded by BCPNCO_18690.

4-chloronitrobenzene degradation
- H2O + NAD + 2-Aminomuconate semialdehyde ⇌ 3 H+ + NADH + o-Aminomuconate in the cytosol. 2-Aminomuconate semialdehyde:NAD+ 6-oxidoreductase (EC 1.2.1.32), encoded by BCPNCO_18690.
- H2O + NAD + 2-Hydroxy-5-methyl-cis,cis-muconic semialdehyde ⇌ 2 H+ + NADH + 2-Hydroxy-5-methyl-cis,cis-muconate in the cytosol. 2-hydroxy-5-methyl-cis,cis-muconic semialdehyde:NAD+ 6-oxidoreductase (EC 1.2.1.32), encoded by BCPNCO_18690.

2-amino-3-carboxymuconate semialdehyde degradation to glutaryl-CoA
- H2O + NAD + 2-Aminomuconate semialdehyde ⇌ 3 H+ + NADH + o-Aminomuconate in the cytosol. 2-Aminomuconate semialdehyde:NAD+ 6-oxidoreductase (EC 1.2.1.32), encoded by BCPNCO_18690.
- H2O + NAD + 2-Hydroxy-5-methyl-cis,cis-muconic semialdehyde ⇌ 2 H+ + NADH + 2-Hydroxy-5-methyl-cis,cis-muconate in the cytosol. 2-hydroxy-5-methyl-cis,cis-muconic semialdehyde:NAD+ 6-oxidoreductase (EC 1.2.1.32), encoded by BCPNCO_18690.

2-amino-3-carboxymuconate semialdehyde degradation to 2-hydroxypentadienoate
- H2O + NAD + 2-Aminomuconate semialdehyde ⇌ 3 H+ + NADH + o-Aminomuconate in the cytosol. 2-Aminomuconate semialdehyde:NAD+ 6-oxidoreductase (EC 1.2.1.32), encoded by BCPNCO_18690.
- H2O + NAD + 2-Hydroxy-5-methyl-cis,cis-muconic semialdehyde ⇌ 2 H+ + NADH + 2-Hydroxy-5-methyl-cis,cis-muconate in the cytosol. 2-hydroxy-5-methyl-cis,cis-muconic semialdehyde:NAD+ 6-oxidoreductase (EC 1.2.1.32), encoded by BCPNCO_18690.

2-aminophenol degradation
- H2O + NAD + 2-Aminomuconate semialdehyde ⇌ 3 H+ + NADH + o-Aminomuconate in the cytosol. 2-Aminomuconate semialdehyde:NAD+ 6-oxidoreductase (EC 1.2.1.32), encoded by BCPNCO_18690.
- H2O + NAD + 2-Hydroxy-5-methyl-cis,cis-muconic semialdehyde ⇌ 2 H+ + NADH + 2-Hydroxy-5-methyl-cis,cis-muconate in the cytosol. 2-hydroxy-5-methyl-cis,cis-muconic semialdehyde:NAD+ 6-oxidoreductase (EC 1.2.1.32), encoded by BCPNCO_18690.

anthranilate degradation II (aerobic)
- 2 H+ + O2 + 2 NADH + Anthranilyl-CoA → H2O + 2 NAD + 2-Amino-5-oxo-cyclohex-1-enecarboxy-CoA in the cytosol. anthranilyl-CoA,NADH:oxygen oxidoreductase (de-aromatizing) (EC 1.14.13.40), encoded by BCPNCO_16510.
- 2 H+ + O2 + 2 NADPH + Anthranilyl-CoA → H2O + 2 NADP + 2-Amino-5-oxo-cyclohex-1-enecarboxy-CoA in the cytosol. anthranilyl-CoA,NADH:oxygen oxidoreductase (de-aromatizing) (EC 1.14.13.40), encoded by BCPNCO_16510.

adenosylcobalamin biosynthesis from adenosylcobinamide-GDP I
- Nicotinate ribonucleotide + Dimethylbenzimidazole ⇌ H+ + Niacin + alpha-Ribazole 5'-phosphate in the cytosol. Nicotinate-nucleotide:dimethylbenzimidazole phospho-D-ribosyltransferase (EC 2.4.2.21), encoded by BCPNCO_07170.
- Nicotinate ribonucleotide + 5-hydroxybenzimidazole → H+ + Niacin + N1-(5-Phospho-alpha-D-ribosyl)-5-hydroxybenzimidazole in the cytosol. Nicotinate-nucleotide 5-hydroxybenzimidazole phosphoribosyltransferase (EC 2.4.2.21), encoded by BCPNCO_07170.

adeninyl adenosylcobamide biosynthesis from adenosylcobinamide-GDP
- Nicotinate ribonucleotide + Dimethylbenzimidazole ⇌ H+ + Niacin + alpha-Ribazole 5'-phosphate in the cytosol. Nicotinate-nucleotide:dimethylbenzimidazole phospho-D-ribosyltransferase (EC 2.4.2.21), encoded by BCPNCO_07170.
- Nicotinate ribonucleotide + 5-hydroxybenzimidazole → H+ + Niacin + N1-(5-Phospho-alpha-D-ribosyl)-5-hydroxybenzimidazole in the cytosol. Nicotinate-nucleotide 5-hydroxybenzimidazole phosphoribosyltransferase (EC 2.4.2.21), encoded by BCPNCO_07170.

2-methyladeninyl adenosylcobamide biosynthesis from adenosylcobinamide-GDP
- Nicotinate ribonucleotide + Dimethylbenzimidazole ⇌ H+ + Niacin + alpha-Ribazole 5'-phosphate in the cytosol. Nicotinate-nucleotide:dimethylbenzimidazole phospho-D-ribosyltransferase (EC 2.4.2.21), encoded by BCPNCO_07170.
- Nicotinate ribonucleotide + 5-hydroxybenzimidazole → H+ + Niacin + N1-(5-Phospho-alpha-D-ribosyl)-5-hydroxybenzimidazole in the cytosol. Nicotinate-nucleotide 5-hydroxybenzimidazole phosphoribosyltransferase (EC 2.4.2.21), encoded by BCPNCO_07170.

5-methoxy-6-methylbenzimidazolyl adenosylcobamide biosynthesis from adenosylcobinamide-GDP
- Nicotinate ribonucleotide + Dimethylbenzimidazole ⇌ H+ + Niacin + alpha-Ribazole 5'-phosphate in the cytosol. Nicotinate-nucleotide:dimethylbenzimidazole phospho-D-ribosyltransferase (EC 2.4.2.21), encoded by BCPNCO_07170.
- Nicotinate ribonucleotide + 5-hydroxybenzimidazole → H+ + Niacin + N1-(5-Phospho-alpha-D-ribosyl)-5-hydroxybenzimidazole in the cytosol. Nicotinate-nucleotide 5-hydroxybenzimidazole phosphoribosyltransferase (EC 2.4.2.21), encoded by BCPNCO_07170.

5-methoxybenzimidazolyl adenosylcobamide biosynthesis from adenosylcobinamide-GDP
- Nicotinate ribonucleotide + Dimethylbenzimidazole ⇌ H+ + Niacin + alpha-Ribazole 5'-phosphate in the cytosol. Nicotinate-nucleotide:dimethylbenzimidazole phospho-D-ribosyltransferase (EC 2.4.2.21), encoded by BCPNCO_07170.
- Nicotinate ribonucleotide + 5-hydroxybenzimidazole → H+ + Niacin + N1-(5-Phospho-alpha-D-ribosyl)-5-hydroxybenzimidazole in the cytosol. Nicotinate-nucleotide 5-hydroxybenzimidazole phosphoribosyltransferase (EC 2.4.2.21), encoded by BCPNCO_07170.

5-methylbenzimidazolyl adenosylcobamide biosynthesis from adenosylcobinamide-GDP
- Nicotinate ribonucleotide + Dimethylbenzimidazole ⇌ H+ + Niacin + alpha-Ribazole 5'-phosphate in the cytosol. Nicotinate-nucleotide:dimethylbenzimidazole phospho-D-ribosyltransferase (EC 2.4.2.21), encoded by BCPNCO_07170.
- Nicotinate ribonucleotide + 5-hydroxybenzimidazole → H+ + Niacin + N1-(5-Phospho-alpha-D-ribosyl)-5-hydroxybenzimidazole in the cytosol. Nicotinate-nucleotide 5-hydroxybenzimidazole phosphoribosyltransferase (EC 2.4.2.21), encoded by BCPNCO_07170.

5-hydroxybenzimidazolyl adenosylcobamide biosynthesis from adenosylcobinamide-GDP
- Nicotinate ribonucleotide + Dimethylbenzimidazole ⇌ H+ + Niacin + alpha-Ribazole 5'-phosphate in the cytosol. Nicotinate-nucleotide:dimethylbenzimidazole phospho-D-ribosyltransferase (EC 2.4.2.21), encoded by BCPNCO_07170.
- Nicotinate ribonucleotide + 5-hydroxybenzimidazole → H+ + Niacin + N1-(5-Phospho-alpha-D-ribosyl)-5-hydroxybenzimidazole in the cytosol. Nicotinate-nucleotide 5-hydroxybenzimidazole phosphoribosyltransferase (EC 2.4.2.21), encoded by BCPNCO_07170.

benzimidazolyl adenosylcobamide biosynthesis from adenosylcobinamide-GDP
- Nicotinate ribonucleotide + Dimethylbenzimidazole ⇌ H+ + Niacin + alpha-Ribazole 5'-phosphate in the cytosol. Nicotinate-nucleotide:dimethylbenzimidazole phospho-D-ribosyltransferase (EC 2.4.2.21), encoded by BCPNCO_07170.
- Nicotinate ribonucleotide + 5-hydroxybenzimidazole → H+ + Niacin + N1-(5-Phospho-alpha-D-ribosyl)-5-hydroxybenzimidazole in the cytosol. Nicotinate-nucleotide 5-hydroxybenzimidazole phosphoribosyltransferase (EC 2.4.2.21), encoded by BCPNCO_07170.

N-3-oxalyl-L-2,3-diaminopropanoate biosynthesis
- Oxalyl-CoA + L-2,3-Diaminopropionate → H+ + CoA + N3-Oxalyl-L-2,3-diaminopropanoate in the cytosol. Oxalyl-CoA:L-2,3-diaminopropanoate N3-oxalyltransferase (EC 2.3.1.58), encoded by BCPNCO_04920 or BCPNCO_11455.

L-arginine degradation II (AST pathway)
- 2-Oxoglutarate + N2-Succinyl-L-ornithine ⇌ L-Glutamate + N-Succinyl-L-glutamate 5-semialdehyde in the cytosol. N2-succinyl-L-ornithine:2-oxoglutarate 5-aminotransferase (EC 2.6.1.81), encoded by BCPNCO_02075 or BCPNCO_07445 or BCPNCO_12225.

phytosterol biosynthesis (plants)
- S-Adenosyl-L-methionine + Zymosterol → H+ + S-Adenosyl-homocysteine + Fecosterol in the cytosol. S-Adenosyl-L-methionine:zymosterol C-methyltransferase (EC 2.1.1.41), encoded by BCPNCO_04645.
- S-Adenosyl-L-methionine + Cycloartenol → H+ + S-Adenosyl-homocysteine + 24-Methylenecycloartanol in the cytosol. rxn07312 (EC 2.1.1.41), encoded by BCPNCO_04645.

ergosterol biosynthesis I
- S-Adenosyl-L-methionine + Zymosterol → H+ + S-Adenosyl-homocysteine + Fecosterol in the cytosol. S-Adenosyl-L-methionine:zymosterol C-methyltransferase (EC 2.1.1.41), encoded by BCPNCO_04645.
- S-Adenosyl-L-methionine + Cycloartenol → H+ + S-Adenosyl-homocysteine + 24-Methylenecycloartanol in the cytosol. rxn07312 (EC 2.1.1.41), encoded by BCPNCO_04645.

24-epi-campesterol, fucosterol, and clionasterol biosynthesis (diatoms)
- S-Adenosyl-L-methionine + Zymosterol → H+ + S-Adenosyl-homocysteine + Fecosterol in the cytosol. S-Adenosyl-L-methionine:zymosterol C-methyltransferase (EC 2.1.1.41), encoded by BCPNCO_04645.
- S-Adenosyl-L-methionine + Cycloartenol → H+ + S-Adenosyl-homocysteine + 24-Methylenecycloartanol in the cytosol. rxn07312 (EC 2.1.1.41), encoded by BCPNCO_04645.

CMP-N-acetylneuraminate biosynthesis I (eukaryotes)
- H2O + H+ + Phosphoenolpyruvate + N-Acetylmannosamine 6-phosphate → Phosphate + N-Acetylneuraminate 9-phosphate in the cytosol. phosphoenolpyruvate:N-acetyl-D-mannosamine-6-phosphate C-(1-carboxyvinyl)transferase (phosphate-hydrolysing, 2-carboxy-2-oxoethyl-forming) (EC 2.5.1.56, 4.1.3.19), encoded by BCPNCO_11215.
- H2O + Phosphoenolpyruvate + N-Acyl-D-mannosamine 6-phosphate → Phosphate + N-Acylneuraminate 9-phosphate in the cytosol. phosphoenolpyruvate:N-acyl-D-mannosamine-6-phosphate C-(1-carboxyvinyl)transferase (phosphate-hydrolysing, 2-carboxy-2-oxoethyl-forming) (EC 2.5.1.57, 4.1.3.20), encoded by BCPNCO_11215.